Tyrosine, Tryptophan, and Phenylalanine Metabolism in an organism or community that the file does not name
Subsystem of Bproducta.tcds.top4.gramPosN.cim8.manual (NoraBeier/cAAMsGEMs_of_SIHUMIx), a genome-scale metabolic model of an organism or community that the file does not name. It holds 20 reactions and 24 genes.
The model file names no subsystems; reactions are grouped by the subsystem or pathway that their identifiers have in BiGG, VMH, KEGG or MetaCyc, so a group may be only a fragment of its pathway.

1. 3-deoxy-D-arabino-heptulosonate 7-phosphate synthetase (DDPA), EC 2.5.1.54
   D-Erythrose 4-phosphate + H2O + Phosphoenolpyruvate → 2-Dehydro-3-deoxy-D-arabino-heptonate 7-phosphate + Phosphate  (cytosol)
   Genes: lcl_CP039126_1_prot_QMW77544_1_1582 or lcl_CP039126_1_prot_QMW77781_1_1837

2. 3-dehydroquinate synthase (DHQS), EC 4.2.3.4
   2-Dehydro-3-deoxy-D-arabino-heptonate 7-phosphate → 3-Dehydroquinate + Phosphate  (cytosol)
   Genes: lcl_CP039126_1_prot_QMW78548_1_2694

3. 3-dehydroquinate dehydratase, irreversible (DHQTi), EC 4.2.1.10
   3-Dehydroquinate → 3-Dehydroshikimate + H2O  (cytosol)
   Genes: lcl_CP039126_1_prot_QMW77508_1_1544 or lcl_CP039126_1_prot_QMW80422_1_4766

4. Shikimate dehydrogenase (SHK3Dr), EC 1.1.1.25, 1.1.1.282
   3-Dehydroshikimate + H+ + NADPH ⇌ NADP+ + Shikimate  (cytosol)
   Genes: lcl_CP039126_1_prot_QMW77507_1_1543

5. Shikimate kinase (SHKK), EC 2.7.1.71
   ATP + Shikimate → ADP + H+ + Shikimate 5-phosphate  (cytosol)
   Genes: lcl_CP039126_1_prot_QMW76254_1_167 or lcl_CP039126_1_prot_QMW79882_1_4153

6. 3-phosphoshikimate 1-carboxyvinyltransferase (PSCVT), EC 2.5.1.19
   Phosphoenolpyruvate + Shikimate 5-phosphate ⇌ 5-O-(1-Carboxyvinyl)-3-phosphoshikimate + Phosphate  (cytosol)
   Genes: lcl_CP039126_1_prot_QMW78656_1_2812

7. Chorismate synthase (CHORS), EC 4.2.3.5
   5-O-(1-Carboxyvinyl)-3-phosphoshikimate → Chorismate + Phosphate  (cytosol)
   Genes: lcl_CP039126_1_prot_QMW80833_1_5213

8. Anthranilate synthase (ANS), EC 4.1.3.27
   Chorismate + L-Glutamine → Anthranilate + L-Glutamate + H+ + Pyruvate  (cytosol)
   Genes: lcl_CP039126_1_prot_QMW78209_1_2310 or lcl_CP039126_1_prot_QMW78210_1_2311

9. Anthranilate phosphoribosyltransferase (ANPRT), EC 2.4.2.18
   Anthranilate + 5-Phospho-alpha-D-ribose 1-diphosphate → Diphosphate + N-(5-Phospho-D-ribosyl)anthranilate  (cytosol)
   Genes: lcl_CP039126_1_prot_QMW78210_1_2311

10. Phosphoribosylanthranilate isomerase (irreversible) (PRAIi), EC 5.3.1.24
   N-(5-Phospho-D-ribosyl)anthranilate → 1-(2-Carboxyphenylamino)-1-deoxy-D-ribulose 5-phosphate  (cytosol)
   Genes: lcl_CP039126_1_prot_QMW78212_1_2313

11. Indole-3-glycerol-phosphate synthase (IGPS), EC 4.1.1.48
   1-(2-Carboxyphenylamino)-1-deoxy-D-ribulose 5-phosphate + H+ → C'-(3-Indolyl)-glycerol 3-phosphate + CO2 + H2O  (cytosol)
   Genes: lcl_CP039126_1_prot_QMW78211_1_2312

12. Tryptophan synthase (indoleglycerol phosphate) (TRPS1), EC 4.2.1.20
   C'-(3-Indolyl)-glycerol 3-phosphate + L-Serine → Glyceraldehyde 3-phosphate + H2O + L-Tryptophan  (cytosol)
   Genes: lcl_CP039126_1_prot_QMW77858_1_1920 or lcl_CP039126_1_prot_QMW79083_1_3282 or (lcl_CP039126_1_prot_QMW78213_1_2314 and lcl_CP039126_1_prot_QMW78214_1_2315)

13. Tryptophan synthase (indoleglycerol phosphate) (TRPS3), EC 4.1.2.8, 4.2.1.20
   C'-(3-Indolyl)-glycerol 3-phosphate → Glyceraldehyde 3-phosphate + Indole  (cytosol)
   Genes: lcl_CP039126_1_prot_QMW78214_1_2315

14. Tryptophan synthase (indole) (TRPS2), EC 4.2.1.122, 4.2.1.20
   Indole + L-Serine → H2O + L-Tryptophan  (cytosol)
   Genes: lcl_CP039126_1_prot_QMW77858_1_1920 or lcl_CP039126_1_prot_QMW78213_1_2314 or lcl_CP039126_1_prot_QMW79083_1_3282

15. Phenylalanine transaminase (PHETA1), EC 2.6.1.1, 2.6.1.5, 2.6.1.57, 2.6.1.9
   2-Oxoglutarate + L-Phenylalanine ⇌ L-Glutamate + Phenylpyruvate  (cytosol)
   Genes: lcl_CP039126_1_prot_QMW76384_1_308 or lcl_CP039126_1_prot_QMW76864_1_836 or lcl_CP039126_1_prot_QMW78002_1_2083

16. Tyrosine transaminase (TYRTA), EC 2.6.1.1, 2.6.1.5, 2.6.1.57, 2.6.1.9
   2-Oxoglutarate + L-Tyrosine ⇌ 3-(4-Hydroxyphenyl)pyruvate + L-Glutamate  (cytosol)
   Genes: lcl_CP039126_1_prot_QMW76384_1_308 or lcl_CP039126_1_prot_QMW76864_1_836 or lcl_CP039126_1_prot_QMW78002_1_2083

17. Chorismate mutase (CHORM), EC 5.4.99.5
   Chorismate → Prephenate  (cytosol)
   Genes: lcl_CP039126_1_prot_QMW76767_1_734 or lcl_CP039126_1_prot_QMW77544_1_1582 or lcl_CP039126_1_prot_QMW77983_1_2063

18. Prephenate dehydrogenase (PPND), EC 1.3.1.12
   NAD+ + Prephenate → 3-(4-Hydroxyphenyl)pyruvate + CO2 + NADH  (cytosol)
   Genes: lcl_CP039126_1_prot_QMW78655_1_2811

19. Prephenate dehydrogenase  NADP (PPND2), EC 1.3.1.13
   NADP+ + Prephenate → 3-(4-Hydroxyphenyl)pyruvate + CO2 + NADPH  (cytosol)
   Genes: lcl_CP039126_1_prot_QMW78655_1_2811

20. Prephenate dehydratase (PPNDH), EC 4.2.1.51, 4.2.1.91
   H+ + Prephenate → CO2 + H2O + Phenylpyruvate  (cytosol)
   Genes: lcl_CP039126_1_prot_QMW77983_1_2063